AGORA2 Streptococcus agalactiae GB00919: Pentose and glucuronate interconversions
Organism: Streptococcus agalactiae GB00919
15 reactions and 20 genes.

- D-Arabinonate <=> 2-Dehydro-3-deoxy-D-xylonate + Water in the cytosol. D-Arabinonate hydro-lyase, encoded by WP_001270884.1.
- L-arabinitol + Nicotinamide adenine dinucleotide phosphate <=> L-arabinose + proton + Nicotinamide adenine dinucleotide phosphate - reduced in the cytosol. L-arabinitol:NADP oxidoreductase (EC 1.1.1.21), encoded by SAG0358_RS0100280. MetaNetX MNXR757.
- L-arabinose <=> L-Ribulose in the cytosol. L-arabinose isomerase (EC 5.3.1.4), encoded by WP_001294263.1 or SAG0358_RS0109530 or SAG0358_RS0109360. MetaNetX MNXR5440.
- ATP + D-Galacturonate <=> ADP + D-Galacturonate 1-phosphate in the cytosol. ATP:D-galacturonate 1-phosphotransferase, encoded by udk [WP_001227823.1].
- D-glucuronate <=> D-Fructuronate in the cytosol. glucuronate isomerase (D-glucuronate) (EC 5.3.1.12), encoded by SAG0358_RS0100525 or WP_017771913.1. MetaNetX MNXR2849.
- D-Mannonate + Nicotinamide adenine dinucleotide <=> D-Fructuronate + proton + Nicotinamide adenine dinucleotide - reduced in the cytosol. Mannonate oxidoreductase (EC 1.1.1.57), encoded by SAG0358_RS0100535. MetaNetX MNXR3421.
- D-Galacturonate <=> D-Tagaturonate in the cytosol. glucuronate isomerase (D-galacturonate) (EC 5.3.1.12), encoded by WP_017771913.1 or SAG0358_RS0100525. MetaNetX MNXR84894.
- D-Mannonate => 2-Dehydro-3-deoxy-D-gluconate + Water in the cytosol. D-mannonate hydrolyase (EC 4.2.1.8), encoded by SAG0358_RS0100530 or WP_000426045.1. MetaNetX MNXR3617.
- 2-Dehydro-3-deoxy-D-gluconate + ATP => 2-Dehydro-3-deoxy-D-gluconate 6-phosphate + ADP + proton in the cytosol. 2-dehydro-3-deoxygluconokinase (EC 2.7.1.178, 2.7.1.45), encoded by SAG0358_RS0100505 or SAG0358_RS0105380.
- L-Ribulose 5-phosphate <=> L-Xylulose 5-phosphate in the cytosol. L-ribulose-5-phosphate 3-epimerase (EC 5.1.3.22, 5.-.-.-), encoded by 1154949.3.905_38.peg. MetaNetX MNXR5347.
- L-Ribulose 5-phosphate <=> D-xylulose 5-phosphate(2-) in the cytosol. L-ribulose-phosphate 4-epimerase (EC 5.1.3.4), encoded by SAG0358_RS0104480 or WP_001129979.1. MetaNetX MNXR4588.
- L-Xylulose 1-phosphate => Dihydroxyacetone phosphate + glycolaldehyde in the cytosol. Rhamnulose-1-phosphate aldolase (xylulose-1-phosphate) (EC 4.1.2.19), encoded by SAG0358_RS0104535. MetaNetX MNXR55400.
- Undecaprenyl phosphate + UDP-D-galactose(2-) <=> alpha-D-Galactosyl-diphosphoundecaprenol + UMP in the cytosol. UDP galactose:undecaprenyl-phosphate galactose phosphotransferase, encoded by SAG0358_RS0108940.
- UDPglucose <=> Water + UDP-4-dehydro-6-deoxy-D-glucose in the cytosol. UDP-glucose 4,6-hydro-lyase (UDP-4-dehydro-6-deoxy-D-glucose-forming), encoded by WP_000426045.1 or SAG0358_RS0100530.
- aldehydo-D-xylose <=> D-xylulose in the cytosol. xylose isomerase (EC 5.3.1.5), encoded by QOR44_RS02235 [WP_000148892.1] or SAG0358_RS0103300. MetaNetX MNXR93714.

Genes: WP_001270884.1, SAG0358_RS0100280, WP_001294263.1, SAG0358_RS0109530, SAG0358_RS0109360, SAG0358_RS0100505, SAG0358_RS0105380, udk, SAG0358_RS0100525, WP_017771913.1, SAG0358_RS0100535, SAG0358_RS0100530, WP_000426045.1, 1154949.3.905_38.peg, SAG0358_RS0104480, WP_001129979.1, SAG0358_RS0104535, SAG0358_RS0108940, QOR44_RS02235, SAG0358_RS0103300